kegg:Purine metabolism in Pseudomonas putida KT2440
Subsystem of Pseudomonas putida KT2440 merged with RP_model_1_4 (brsynth/rptools), a genome-scale metabolic model of Pseudomonas putida KT2440. It holds 53 reactions and 36 genes.

1. R226BBBB1, EC 2.7.6.5
   ATP + GTP -> AMP + guanosine 3'-diphosphate 5'-triphosphate  (cytoplasm)
   Genes: Q88MB8_PSEPK

2. R4E465480, EC 3.6.1.11, 3.6.1.40
   guanosine 3'-diphosphate 5'-triphosphate + H2O <-> H(+) + guanosine 3',5'-bis(diphosphate) + phosphate  (cytoplasm)
   Genes: Q88CG5_PSEPK

3. R30D13037, EC 3.1.7.2
   guanosine 3',5'-bis(diphosphate) + H2O -> H(+) + diphosphate + GDP  (cytoplasm)
   Genes: Q88C81_PSEPK

4. R26362FF0, EC 1.17.4.1
   H(+) + ADP + thioredoxin -> thioredoxin disulfide + H2O + dADP  (cytoplasm)
   Genes: Q88NM8_PSEPK and Q88NN0_PSEPK

5. R4DB57A1, EC 2.7.4.6
   dATP + ADP <-> ATP + dADP  (cytoplasm)
   Genes: NDK_PSEPK

6. RD1F58F26, EC 2.7.4.11, 2.7.4.13, 2.7.4.3
   dADP + ADP <-> ATP + dAMP  (cytoplasm)
   Genes: KAD_PSEPK

7. R797FEAF7, EC 3.1.3.5, 3.1.3.89
   H2O + dAMP -> 2'-deoxyadenosine + phosphate  (cytoplasm)
   Genes: SURE_PSEPK

8. R4BA51054, EC 3.5.4.4
   H(+) + H2O + 2'-deoxyadenosine -> NH4(+) + 2'-deoxyinosine  (cytoplasm)
   Genes: ADE_PSEPK

9. R1D273CBA, EC 2.7.2.2
   CO2 + NH4(+) + ATP <-> 2 H(+) + carbamoyl phosphate + ADP  (cytoplasm)
   Genes: Q88P54_PSEPK

10. R28766662, EC 2.7.4.3
   AMP + ATP <-> 2 ADP  (cytoplasm)
   Genes: KAD_PSEPK

11. R28CB5EC6, EC 2.4.2.7
   diphosphate + 5-amino-1-(5-phospho-D-ribosyl)imidazole-4-carboxamide <-> 5-amino-4-imidazolecarboxyamide + 5-phospho-alpha-D-ribose 1-diphosphate  (cytoplasm)
   Genes: APT_PSEPK

12. R36C11FB5, EC 2.4.2.22, 2.4.2.7, 2.4.2.8
   guanine + 5-phospho-alpha-D-ribose 1-diphosphate -> diphosphate + GMP  (cytoplasm)
   Genes: Q88PV1_PSEPK

13. R455A49C3, EC 2.7.4.8
   GMP + ATP <-> GDP + ADP  (cytoplasm)
   Genes: KGUA_PSEPK

14. RA22B3905, EC 3.1.3.5
   GMP + H2O -> guanosine + phosphate  (cytoplasm)
   Genes: SURE_PSEPK

15. R8927361F, EC 3.2.2.1, 3.2.2.8
   H2O + guanosine -> D-ribose + guanine  (cytoplasm)
   Genes: Q88K32_PSEPK

16. R77447400, EC 3.5.4.3
   H(+) + H2O + guanine -> NH4(+) + xanthine  (cytoplasm)
   Genes: Q88F18_PSEPK

17. RC632F7CC, EC 1.17.1.4
   xanthine + H2O + NAD(+) -> H(+) + NADH + urate  (cytoplasm)
   Genes: Q88F20_PSEPK and Q88F21_PSEPK

18. R5714A26, EC 2.4.2.8
   hypoxanthine + 5-phospho-alpha-D-ribose 1-diphosphate -> diphosphate + IMP  (cytoplasm)
   Genes: Q88PV1_PSEPK

19. R26F0C5C0, EC 2.1.2.3, 3.5.4.10
   IMP + H2O <-> 5-formamido-1-(5-phospho-D-ribosyl)imidazole-4-carboxamide(2-)  (cytoplasm)
   Genes: PUR9_PSEPK

20. R52A90450, EC 2.1.2.3
   (6S)-10-formyltetrahydrofolate + 5-amino-1-(5-phospho-D-ribosyl)imidazole-4-carboxamide <-> 5-formamido-1-(5-phospho-D-ribosyl)imidazole-4-carboxamide(2-) + (6S)-5,6,7,8-tetrahydrofolate  (cytoplasm)
   Genes: PUR9_PSEPK

21. RA6E23FBB, EC 2.1.2.2
   H(+) + N(2)-formyl-N(1)-(5-phospho-D-ribosyl)glycinamide(2-) + (6S)-5,6,7,8-tetrahydrofolate <-> (6S)-10-formyltetrahydrofolate + N(1)-(5-phospho-D-ribosyl)glycinamide(1-)  (cytoplasm)
   Genes: Q88MB0_PSEPK

22. R66288949, EC 1.1.1.205
   IMP + H2O + NAD(+) -> H(+) + NADH + XMP  (cytoplasm)
   Genes: Q88P22_PSEPK

23. RE1876561, EC 6.3.5.2
   H2O + XMP + ATP + L-glutamine -> 2 H(+) + diphosphate + GMP + AMP + L-glutamate  (cytoplasm)
   Genes: GUAA_PSEPK

24. RE502D1FD, EC 3.1.3.5
   H2O + XMP -> xanthosine + phosphate  (cytoplasm)
   Genes: SURE_PSEPK

25. R86A29F14, EC 3.2.2.1
   H2O + xanthosine -> xanthine + D-ribose  (cytoplasm)
   Genes: Q88K32_PSEPK

26. R75E08CB8, EC 6.3.4.4
   IMP + L-aspartate + GTP -> 2 H(+) + GDP + N(6)-(1,2-dicarboxylatoethyl)-AMP(4-) + phosphate  (cytoplasm)
   Genes: PURA_PSEPK

27. R896353BD, EC 4.3.2.2
   AMP + fumarate <-> N(6)-(1,2-dicarboxylatoethyl)-AMP(4-)  (cytoplasm)
   Genes: Q88FR7_PSEPK

28. R8796A875, EC 3.1.3.5, 3.1.3.99
   IMP + H2O -> inosine + phosphate  (cytoplasm)
   Genes: SURE_PSEPK

29. RF9CBCBAA, EC 3.2.2.1, 3.2.2.2, 3.2.2.8
   H2O + inosine -> hypoxanthine + D-ribose  (cytoplasm)
   Genes: Q88K32_PSEPK

30. R9716CFA1, EC 1.17.1.4
   H2O + hypoxanthine + NAD(+) -> H(+) + NADH + xanthine  (cytoplasm)
   Genes: Q88F20_PSEPK and Q88F21_PSEPK

31. RC63EFB16, EC 2.4.2.14
   H2O + L-glutamine + 5-phospho-alpha-D-ribose 1-diphosphate -> diphosphate + L-glutamate + 5-phospho-beta-D-ribosylaminium(1-)  (cytoplasm)
   Genes: Q88LD5_PSEPK

32. RB87F9B6, EC 6.3.4.13
   glycine + ATP + 5-phospho-beta-D-ribosylaminium(1-) -> H(+) + N(1)-(5-phospho-D-ribosyl)glycinamide(1-) + ADP + phosphate  (cytoplasm)
   Genes: PUR2_PSEPK

33. RCB51EE07, EC 2.4.2.7, 2.4.2.8
   adenine + 5-phospho-alpha-D-ribose 1-diphosphate -> diphosphate + AMP  (cytoplasm)
   Genes: APT_PSEPK

34. R40B289AD, EC 3.1.3.5
   H2O + XMP -> xanthosine + phosphate  (periplasmic space)
   Genes: Q88N04_PSEPK

35. R432859D4, EC 3.1.3.5
   GMP + H2O -> guanosine + phosphate  (periplasmic space)
   Genes: Q88N04_PSEPK

36. R4F682028, EC 3.1.3.5, 3.1.3.99
   IMP + H2O -> inosine + phosphate  (periplasmic space)
   Genes: Q88N04_PSEPK

37. R67B253B0, EC 4.6.1.1
   ATP -> diphosphate + 3',5'-cyclic AMP  (cytoplasm)
   Genes: Q88CF9_PSEPK

38. R7E2E7140, EC 3.1.3.5
   AMP + H2O -> adenosine + phosphate  (periplasmic space)
   Genes: Q88N04_PSEPK

39. R815BFA1D, EC 2.7.4.12, 2.7.4.13, 2.7.4.8
   ATP + dGMP <-> dGDP + ADP  (cytoplasm)
   Genes: KGUA_PSEPK

40. RA1BF3EE5, EC 2.7.4.6
   dGTP + ADP <-> ATP + dGDP  (cytoplasm)
   Genes: NDK_PSEPK

41. R85F605B7, EC 3.1.3.5, 3.1.3.89
   H2O + dAMP -> 2'-deoxyadenosine + phosphate  (periplasmic space)
   Genes: Q88N04_PSEPK

42. R93B51B78, EC 4.3.2.2
   5-amino-1-(5-phospho-D-ribosyl)imidazole-4-carboxamide + fumarate <-> (2S)-2-[5-amino-1-(5-phospho-beta-D-ribosyl)imidazole-4-carboxamido]succinate  (cytoplasm)
   Genes: Q88FR7_PSEPK

43. R2FD92936, EC 6.3.2.6
   2 H(+) + (2S)-2-[5-amino-1-(5-phospho-beta-D-ribosyl)imidazole-4-carboxamido]succinate + ADP + phosphate <-> ATP + L-aspartate + 5-amino-1-(5-phospho-D-ribosyl)imidazole-4-carboxylate  (cytoplasm)
   Genes: PUR7_PSEPK

44. R96A43781, EC 3.1.3.5, 3.1.3.89
   H2O + dGMP -> 2'-deoxyguanosine + phosphate  (cytoplasm)
   Genes: SURE_PSEPK

45. RA88B6AA, EC 1.17.4.1
   H(+) + GDP + thioredoxin -> thioredoxin disulfide + H2O + dGDP  (cytoplasm)
   Genes: Q88NM8_PSEPK and Q88NN0_PSEPK

46. RB4DA9896, EC 3.5.1.5
   2 H(+) + urea + H2O -> CO2 + 2 NH4(+)  (cytoplasm)
   Genes: URE1_PSEPK and URE2_PSEPK and URE3_PSEPK

47. RB74BCE1A, EC 2.7.7.4
   H(+) + ATP + sulfate -> diphosphate + adenosine 5'-phosphosulfate  (cytoplasm)
   Genes: CYSD_PSEPK and Q88NA8_PSEPK

48. RBF0F60BE, EC 3.6.1.41
   P(1),P(4)-bis(5'-adenosyl) tetraphosphate + H2O -> 2 H(+) + 2 ADP  (cytoplasm)
   Genes: APAH_PSEPK

49. RC16F2CB0, EC 3.1.3.5
   AMP + H2O -> adenosine + phosphate  (cytoplasm)
   Genes: SURE_PSEPK

50. R973F82C0, EC 3.5.4.4
   H(+) + H2O + adenosine -> NH4(+) + inosine  (cytoplasm)
   Genes: ADE_PSEPK

51. RC2D8CC50, EC 2.7.4.6
   ATP + GDP <-> GTP + ADP  (cytoplasm)
   Genes: NDK_PSEPK

52. RC978DBA, EC 2.7.1.40
   H(+) + ADP + phosphoenolpyruvate -> pyruvate + ATP  (cytoplasm)
   Genes: Q88EZ9_PSEPK or Q88N54_PSEPK

53. RF6B64CF0, EC 3.1.3.5, 3.1.3.89
   H2O + dGMP -> 2'-deoxyguanosine + phosphate  (periplasmic space)
   Genes: Q88N04_PSEPK